Ubiquinone and other terpenoid-quinone biosynthesis in Staphylococcus aureus A9754
Subsystem of AGORA2 Staphylococcus aureus A9754, a genome-scale metabolic model of Staphylococcus aureus A9754, version 2.01. It holds 23 reactions and 10 genes.

- 4-hydroxybenzoate + all-trans-Octaprenyl diphosphate → 3-Octaprenyl-4-hydroxybenzoate + Diphosphate in the cytosol. Hydroxybenzoate octaprenyltransferase (EC 2.5.1.39), no gene assigned. MetaNetX MNXR55621.
- 3-Octaprenyl-4-hydroxybenzoate + H+ → 2-Octaprenylphenol + CO2 in the cytosol. Octaprenyl-hydroxybenzoate decarboxylase (EC 4.1.1.-), no gene assigned. MetaNetX MNXR3978.
- 2-Octaprenylphenol + 2 ATP + 3 H2O + NAD+ → 2-Octaprenyl-6-hydroxyphenol + 2 ADP + 3 H+ + NADH + 2 phosphate in the cytosol. 2-Octaprenylphenol hydroxylase (anaerobic), no gene assigned. MetaNetX MNXR3981.
- 2-Octaprenyl-6-hydroxyphenol + S-Adenosyl-L-methionine → 2-Octaprenyl-6-methoxyphenol + S-Adenosyl-L-homocysteine + H+ in the cytosol. 2-octaprenyl-6-hydroxyphenol methylase (EC 2.1.1.222, 2.1.1.64), no gene assigned. MetaNetX MNXR3953.
- 2-Octaprenyl-6-methoxyphenol + 2 ATP + 3 H2O + NAD+ → 2-Octaprenyl-6-methoxy-1,4-benzoquinol + 2 ADP + 3 H+ + NADH + 2 phosphate in the cytosol. 2-octaprenyl-6-methoxyphenol hydroxylase (anaerobic) (EC 1.14.13.-), no gene assigned.
- 2-Octaprenyl-6-methoxy-1,4-benzoquinol + S-Adenosyl-L-methionine → 2-Octaprenyl-3-methyl-6-methoxy- 1,4-benzoquinol + S-Adenosyl-L-homocysteine + H+ in the cytosol. 2-Octaprenyl-6-methoxy-benzoquinol methylase (EC 2.1.1.201), no gene assigned. MetaNetX MNXR69584.
- 2-Octaprenyl-3-methyl-6-methoxy- 1,4-benzoquinol + 2 ATP + 3 H2O + NAD+ → 2-Octaprenyl-3-methyl-5-hydroxy-6-methoxy-1,4-benzoquinol + 2 ADP + 3 H+ + NADH + 2 phosphate in the cytosol. 2-Octaprenyl-3-methyl-6-methoxy-1,4-benzoquinol hydroxylase (anaerobic) (EC 1.14.13.-), no gene assigned. MetaNetX MNXR69587.
- 2-Octaprenyl-3-methyl-5-hydroxy-6-methoxy-1,4-benzoquinol + S-Adenosyl-L-methionine → S-Adenosyl-L-homocysteine + H+ + Ubiquinol-8 in the cytosol. 3-Dimethylubiquinonol 3-methyltransferase (EC 2.1.1.64), no gene assigned. MetaNetX MNXR1632.
- S-Adenosyl-L-homocysteine + Menaquinol 7 + NADP+ → 2-Demethylmenaquinone 7 + S-Adenosyl-L-methionine + NADPH in the cytosol. S-adenosylmethione,2-demthylmenaquinone methyltransferase (menaquinone 7), no gene assigned. MetaNetX MNXR93929.
- 2-Demethylmenaquinone 7 + CO2 + NADH + Diphosphate → 1,4-Dihydroxy-2-naphthoate + all-trans-Heptaprenyl diphosphate + NAD+ in the cytosol. 1,4-dihydroxy-2-naphthoate polyprenyltransferase (EC 2.5.1.74), no gene assigned. MetaNetX MNXR79883.
- 1,4-Dihydroxy-2-naphthoate + all-trans-Octaprenyl diphosphate → 2-Demethylmenaquinone 8 + CO2 + H+ + Diphosphate in the cytosol. 1,4-dihydroxy-2-naphthoate octaprenyltransferase, encoded by 553590.4.85.peg.
- 2-Demethylmenaquinone 8 + S-Adenosyl-L-methionine ⇌ S-Adenosyl-L-homocysteine + H+ + Menaquinone 8 in the cytosol. S-adenosylmethione:2-demthylmenaquinone methyltransferase (menaquinone 8), encoded by 553590.4.491.peg or 553590.4.1265.peg. MetaNetX MNXR68360.
- 1,4-Dihydroxy-2-naphthoate + H+ + all-trans-Octaprenyl diphosphate → 2-Demethylmenaquinol 8 + CO2 + Diphosphate in the cytosol. 1,4-dihydroxy-2-naphthoate octaprenyltransferase (EC 2.5.1.74), no gene assigned. MetaNetX MNXR55224.
- 2-Demethylmenaquinol 8 + S-Adenosyl-L-methionine → S-Adenosyl-L-homocysteine + H+ + Menaquinol 8 in the cytosol. S-adenosylmethione:2-demthylmenaquinole methyltransferase (menaquinone 8) (EC 2.1.1.163), no gene assigned. MetaNetX MNXR710.
- 2-Oxoglutarate + H+ + Isochorismate ⇌ 2-Succinyl-6-hydroxy-2,4-cyclohexadiene-1-carboxylate + CO2 + Pyruvate in the cytosol. 2 succinyl 6 hydroxy 2 4 cyclohexadiene 1 carboxylate synthase (EC 4.2.99.20, 2.2.1.9), no gene assigned. MetaNetX MNXR27537.
- 2-Succinyl-6-hydroxy-2,4-cyclohexadiene-1-carboxylate → H2O + o-Succinylbenzoate in the cytosol. O-succinylbenzoate-CoA synthase (EC 4.2.1.-), encoded by SKAG_RS18005. MetaNetX MNXR4945.
- ATP + CoA + o-Succinylbenzoate → AMP + Diphosphate + O-Succinylbenzoyl-CoA in the cytosol. o-succinylbenzoate-CoA ligase (EC 6.2.1.26), encoded by 553590.4.2712.peg. MetaNetX MNXR4944.
- H+ + O-Succinylbenzoyl-CoA → 1,4-Dihydroxy-2-naphthoyl-CoA + H2O in the cytosol. 1,4-dihydroxy-2-naphthoyl-CoA synthase, encoded by SKAG_RS05215.
- 1,4-Dihydroxy-2-naphthoyl-CoA + H2O → CoA + 1,4-Dihydroxy-2-naphthoate + H+ in the cytosol. 1,4-dihydroxy-2-naphthoyl-CoA hydrolase, encoded by 553590.4.2275.peg.
- O-Succinylbenzoyl-CoA → CoA + 1,4-Dihydroxy-2-naphthoate in the cytosol. naphthoate synthase (EC 4.1.3.36), encoded by 553590.4.89.peg. MetaNetX MNXR3857.
- 4-hydroxybenzoate + Pyruvate ⇌ chorismate in the cytosol. 4-hydroxybenzoate:pyruvate ligase, reversible, no gene assigned.
- chorismate ⇌ Isochorismate in the cytosol. isochorismate synthase (EC 5.4.99.6), encoded by 553590.4.86.peg. MetaNetX MNXR3070.
- 2-Oxoglutarate + H+ + Isochorismate → 2-Succinyl-5-enolpyruvyl-6-hydroxy-3-cyclohexene-1-carboxylate + CO2 in the cytosol. 2-succinyl-5-enolpyruvyl-6-hydroxy-3-cyclohexene-1-carboxylic-acid synthase (EC 2.2.1.9), encoded by 553590.4.87.peg. MetaNetX MNXR57284.

Genes: 553590.4.491.peg, 553590.4.1265.peg, 553590.4.85.peg, SKAG_RS05215, 553590.4.86.peg, 553590.4.2275.peg, 553590.4.89.peg, 553590.4.87.peg, 553590.4.2712.peg, SKAG_RS18005